# 2-Oxocarboxylic acid metabolism - Desulfolutivibrio sulfodismutans
KEGG pathway dsd01210
Organism: Desulfolutivibrio sulfodismutans (Prokaryotes > Bacteria > Thermodesulfobacteriota > Desulfolutivibrio)
The steps and any description are KEGG's general ones. This genome's genes are matched to them by orthology.
Class: Pathway map

2-Oxocarboxylic acids, also called 2-oxo acids and alpha-keto acids, are the most elementary set of metabolites that includes pyruvate (2-oxopropanoate), 2-oxobutanoate, oxaloacetate (2-oxosuccinate) and 2-oxoglutarate. This diagram illustrates the architecture of chain extension and modification reaction modules for 2-oxocarboxylic acids. The chain extension module RM001 is a tricarboxylic pathway where acetyl-CoA derived carbon is used to extend the chain length by one. The chain modification modules RM002 (including RM032) and RM033, together with a reductive amination step (RC00006 or RC00036), generate basic and branched-chain amino acids, respectively. The modification module RM030 is used in the biosynthesis of glucosinolates, a class of plant secondary metabolites, for conversion to oxime followed by addition of thio-glucose moiety. Furthermore, the chain extension from 2-oxoadipate to 2-oxosuberate is followed by coenzyme B biosynthesis in methonogenic archaea.

Valine/isoleucine biosynthesis, pyruvate => valine / 2-oxobutanoate => isoleucine (module M00019, complete in this genome):
Step 1: Pyruvate => (S)-2-Acetolactate. (S)-2-Acetolactate + CO2 <=> 2 Pyruvate (R00226, EC 2.2.1.6). Catalysed by acetolactate synthase I/II/III large subunit: ilvB (GD606_01285), ilvB (GD606_02245), GD606_19330; acetolactate synthase I/III small subunit: ilvN (GD606_02250).
Step 2: (S)-2-Acetolactate <=> 3-Hydroxy-3-methyl-2-oxobutanoic acid (R05071, EC 1.1.1.86). Catalysed by ketol-acid reductoisomerase: ilvC (GD606_02255).
Step 3: 3-Hydroxy-3-methyl-2-oxobutanoic acid => (R)-2,3-Dihydroxy-3-methylbutanoate. (R)-2,3-Dihydroxy-3-methylbutanoate + NADP+ <=> 3-Hydroxy-3-methyl-2-oxobutanoic acid + NADPH + H+ (R04440, EC 1.1.1.86). Catalysed by ketol-acid reductoisomerase: ilvC.
- Alternative to steps 2-3: (S)-2-Acetolactate => (R)-2,3-Dihydroxy-3-methylbutanoate. (R)-2,3-Dihydroxy-3-methylbutanoate + NADP+ <=> (S)-2-Acetolactate + NADPH + H+ (R04439, EC 1.1.1.86). Catalysed by ketol-acid reductoisomerase: ilvC.
Step 4: (R)-2,3-Dihydroxy-3-methylbutanoate => 3-Methyl-2-oxobutanoic acid. (R)-2,3-Dihydroxy-3-methylbutanoate <=> 3-Methyl-2-oxobutanoic acid + H2O (R04441, EC 4.2.1.9). Catalysed by dihydroxy-acid dehydratase: ilvD (GD606_13040).
Step 5: 3-Methyl-2-oxobutanoic acid <=> L-Valine. L-Valine + 2-Oxoglutarate <=> 3-Methyl-2-oxobutanoic acid + L-Glutamate (R01214, EC 2.6.1.42). Catalysed by branched-chain amino acid aminotransferase: GD606_06705.
Step 6: New starting compound: 2-Oxobutanoate => (S)-2-Aceto-2-hydroxybutanoate. Pyruvate + 2-Oxobutanoate <=> (S)-2-Aceto-2-hydroxybutanoate + CO2 (R08648, EC 2.2.1.6). Catalysed by acetolactate synthase I/II/III large subunit: ilvB, GD606_19330; acetolactate synthase I/III small subunit: ilvN.
Step 7: (S)-2-Aceto-2-hydroxybutanoate <=> (R)-3-Hydroxy-3-methyl-2-oxopentanoate (R05069, EC 1.1.1.86). Catalysed by ketol-acid reductoisomerase: ilvC.
Step 8: (R)-3-Hydroxy-3-methyl-2-oxopentanoate => (R)-2,3-Dihydroxy-3-methylpentanoate. (R)-2,3-Dihydroxy-3-methylpentanoate + NADP+ <=> (R)-3-Hydroxy-3-methyl-2-oxopentanoate + NADPH + H+ (R05068, EC 1.1.1.86). Catalysed by ketol-acid reductoisomerase: ilvC.
Step 9: (R)-2,3-Dihydroxy-3-methylpentanoate => (S)-3-Methyl-2-oxopentanoic acid. (R)-2,3-Dihydroxy-3-methylpentanoate <=> (S)-3-Methyl-2-oxopentanoic acid + H2O (R05070, EC 4.2.1.9). Catalysed by dihydroxy-acid dehydratase: ilvD.
Step 10: (S)-3-Methyl-2-oxopentanoic acid <=> L-Isoleucine. L-Isoleucine + 2-Oxoglutarate <=> (S)-3-Methyl-2-oxopentanoic acid + L-Glutamate (R02199, EC 2.6.1.42). Catalysed by branched-chain amino acid aminotransferase: GD606_06705.

Citrate cycle, first carbon oxidation, oxaloacetate => 2-oxoglutarate (module M00010, complete in this genome):
Step 1: Oxaloacetate + Acetyl-CoA => Citrate. Citrate + CoA <=> Acetyl-CoA + H2O + Oxaloacetate (R00351, EC 2.3.3.1). Catalysed by citrate synthase: gltA (GD606_07405), GD606_18285.
Step 2: Citrate => Isocitrate. Citrate <=> cis-Aconitate + H2O (R01325, EC 4.2.1.3). Catalysed by aconitate hydratase A / 2-methylisocitrate dehydratase: GD606_15190. Then: Isocitrate <=> cis-Aconitate + H2O (R01900, EC 4.2.1.3). Catalysed by aconitate hydratase A / 2-methylisocitrate dehydratase: GD606_15190. Alternatively: Citrate <=> Isocitrate (R01324, EC 4.2.1.3). Catalysed by aconitate hydratase A / 2-methylisocitrate dehydratase: GD606_15190.
Step 3: Isocitrate => 2-Oxoglutarate. Isocitrate + NADP+ <=> Oxalosuccinate + NADPH + H+ (R01899, EC 1.1.1.42). Catalysed by isocitrate dehydrogenase: GD606_04635. Then: Oxalosuccinate <=> 2-Oxoglutarate + CO2 (R00268, EC 1.1.1.42). Catalysed by isocitrate dehydrogenase: GD606_04635. Alternatively: Isocitrate + NADP+ <=> 2-Oxoglutarate + CO2 + NADPH + H+ (R00267, EC 1.1.1.42). Catalysed by isocitrate dehydrogenase: GD606_04635.

Ornithine biosynthesis, glutamate => ornithine (module M00028, complete in this genome):
Step 1: L-Glutamate => N-Acetyl-L-glutamate. Acetyl-CoA + L-Glutamate <=> CoA + N-Acetyl-L-glutamate (R00259, EC 2.3.1.1). Catalysed by amino-acid N-acetyltransferase: GD606_05375; glutamate N-acetyltransferase / amino-acid N-acetyltransferase: argJ (GD606_09915).
Step 2: N-Acetyl-L-glutamate => N-Acetyl-L-glutamate 5-phosphate. ATP + N-Acetyl-L-glutamate <=> ADP + N-Acetyl-L-glutamate 5-phosphate (R02649, EC 2.7.2.8). Catalysed by acetylglutamate kinase: argB (GD606_15235).
Step 3: N-Acetyl-L-glutamate 5-phosphate => N-Acetyl-L-glutamate 5-semialdehyde. N-Acetyl-L-glutamate 5-semialdehyde + Orthophosphate + NADP+ <=> N-Acetyl-L-glutamate 5-phosphate + NADPH + H+ (R03443, EC 1.2.1.38). Catalysed by N-acetyl-gamma-glutamyl-phosphate reductase: GD606_17020.
Step 4: N-Acetyl-L-glutamate 5-semialdehyde => N-Acetylornithine. N-Acetylornithine + 2-Oxoglutarate <=> N-Acetyl-L-glutamate 5-semialdehyde + L-Glutamate (R02283, EC 2.6.1.11). Catalysed by acetylornithine/N-succinyldiaminopimelate aminotransferase: GD606_17340.
Step 5: N-Acetylornithine => L-Ornithine. N-Acetylornithine + L-Glutamate <=> L-Ornithine + N-Acetyl-L-glutamate (R02282, EC 2.3.1.35). Catalysed by glutamate N-acetyltransferase / amino-acid N-acetyltransferase: argJ.

Leucine biosynthesis, 2-oxoisovalerate => 2-oxoisocaproate (module M00432, complete in this genome):
Step 1: 3-Methyl-2-oxobutanoic acid + Acetyl-CoA => alpha-Isopropylmalate. alpha-Isopropylmalate + CoA <=> Acetyl-CoA + 3-Methyl-2-oxobutanoic acid + H2O (R01213, EC 2.3.3.13). Catalysed by 2-isopropylmalate synthase: GD606_00040, GD606_01335, GD606_07465.
Step 2: alpha-Isopropylmalate => (2R,3S)-3-Isopropylmalate. alpha-Isopropylmalate <=> 2-Isopropylmaleate + H2O (R03968, EC 4.2.1.33). Catalysed by 3-isopropylmalate/(R)-2-methylmalate dehydratase large subunit: leuC (GD606_00045); 3-isopropylmalate/(R)-2-methylmalate dehydratase small subunit: leuD (GD606_00050). Then: (2R,3S)-3-Isopropylmalate <=> 2-Isopropylmaleate + H2O (R04001, EC 4.2.1.33). Catalysed by 3-isopropylmalate/(R)-2-methylmalate dehydratase large subunit: leuC; 3-isopropylmalate/(R)-2-methylmalate dehydratase small subunit: leuD.
Step 3: (2R,3S)-3-Isopropylmalate => 4-Methyl-2-oxopentanoate. (2R,3S)-3-Isopropylmalate + NAD+ <=> (2S)-2-Isopropyl-3-oxosuccinate + NADH + H+ (R04426, EC 1.1.1.85). Catalysed by 3-isopropylmalate dehydrogenase: leuB (GD606_00055). Then: 4-Methyl-2-oxopentanoate + CO2 <=> (2S)-2-Isopropyl-3-oxosuccinate (R01652). Non-enzymatic.

Isoleucine biosynthesis, pyruvate => 2-oxobutanoate (module M00535, partly present):
Step 1: Pyruvate => (R)-2-Methylmalate. Reaction R07399. No gene is listed for this step.
Step 2: (R)-2-Methylmalate => 2-Methylmaleate. (R)-2-Methylmalate <=> 2-Methylmaleate + H2O (R03896, EC 4.2.1.35). Catalysed by 3-isopropylmalate/(R)-2-methylmalate dehydratase large subunit: leuC; 3-isopropylmalate/(R)-2-methylmalate dehydratase small subunit: leuD.
Step 3: 2-Methylmaleate => D-erythro-3-Methylmalate. 2-Methylmaleate + H2O <=> D-erythro-3-Methylmalate (R03898, EC 4.2.1.35). Catalysed by 3-isopropylmalate/(R)-2-methylmalate dehydratase large subunit: leuC; 3-isopropylmalate/(R)-2-methylmalate dehydratase small subunit: leuD.
Step 4: D-erythro-3-Methylmalate => 2-Oxobutanoate. 2-Oxobutanoate + CO2 + NADH + H+ <=> D-erythro-3-Methylmalate + NAD+ (R00994, EC 1.1.1.85). Catalysed by 3-isopropylmalate dehydrogenase: leuB.

Further reactions:
- L-Aspartate => 4-Phospho-L-aspartate. ATP + L-Aspartate <=> ADP + 4-Phospho-L-aspartate (R00480, EC 2.7.2.4). Catalysed by aspartate kinase: GD606_07460.
- 4-Phospho-L-aspartate => L-Aspartate 4-semialdehyde. L-Aspartate 4-semialdehyde + Orthophosphate + NADP+ <=> 4-Phospho-L-aspartate + NADPH + H+ (R02291, EC 1.2.1.11). Catalysed by aspartate-semialdehyde dehydrogenase: GD606_00605.
- Links 2-Oxoglutarate + L-Phenylalanine and L-Glutamate + Phenylpyruvate. L-Phenylalanine + 2-Oxoglutarate <=> Phenylpyruvate + L-Glutamate (R00694, EC 2.6.1.1). Catalysed by aspartate aminotransferase: GD606_11975; aspartate aminotransferase: GD606_18220.
- Links 2-Oxoglutarate + L-Tyrosine and L-Glutamate + 3-(4-Hydroxyphenyl)pyruvate. L-Tyrosine + 2-Oxoglutarate <=> 3-(4-Hydroxyphenyl)pyruvate + L-Glutamate (R00734, EC 2.6.1.1). Catalysed by aspartate aminotransferase: GD606_11975; aspartate aminotransferase: GD606_18220.
- 2-Oxoglutarate => Succinyl-CoA. 2 Reduced ferredoxin + Succinyl-CoA + CO2 + 2 H+ <=> 2 Oxidized ferredoxin + 2-Oxoglutarate + CoA (R01197, EC 1.2.7.11, 1.2.7.3). Catalysed by 2-oxoglutarate/2-oxoacid ferredoxin oxidoreductase subunit alpha: GD606_02050, GD606_04565, vorB (GD606_05810); 2-oxoglutarate/2-oxoacid ferredoxin oxidoreductase subunit beta: GD606_02045, GD606_04560, GD606_05805; 2-oxoglutarate ferredoxin oxidoreductase subunit delta: GD606_02055, GD606_05815; 2-oxoglutarate ferredoxin oxidoreductase subunit gamma: GD606_02040, GD606_05800.
- 2-Oxoglutarate => Succinyl-CoA. 2-Oxoglutarate + CoA + NAD+ <=> Succinyl-CoA + CO2 + NADH + H+ (R08549, EC 1.2.1.105). Catalysed by dihydrolipoyl dehydrogenase: GD606_05680.
- 2-Oxoadipate => Glutaryl-CoA. 2-Oxoadipate + CoA + NAD+ <=> Glutaryl-CoA + CO2 + NADH + H+ (R01933, EC 1.2.1.-). Catalysed by dihydrolipoyl dehydrogenase: GD606_05680.
- 2-Oxoadipate <=> L-2-Aminoadipate. L-2-Aminoadipate + 2-Oxoglutarate <=> 2-Oxoadipate + L-Glutamate (R01939, EC 2.6.1.39). Catalysed by 2-aminoadipate transaminase: GD606_07985.
- Pyruvate => Acetyl-CoA. Pyruvate + CoA + NAD+ <=> Acetyl-CoA + CO2 + NADH + H+ (R00209, EC 1.2.1.104). Catalysed by dihydrolipoyl dehydrogenase: GD606_05680.
- Pyruvate => Acetyl-CoA. 2 Reduced ferredoxin + Acetyl-CoA + CO2 + 2 H+ <=> 2 Oxidized ferredoxin + Pyruvate + CoA (R01196, EC 1.2.7.1, 1.2.7.11). Catalysed by pyruvate ferredoxin oxidoreductase alpha subunit: porA (GD606_17915); pyruvate ferredoxin oxidoreductase beta subunit: GD606_17920; pyruvate ferredoxin oxidoreductase delta subunit: porD (GD606_17910); pyruvate ferredoxin oxidoreductase gamma subunit: GD606_06685; 2-oxoglutarate/2-oxoacid ferredoxin oxidoreductase subunit alpha: GD606_02050, GD606_04565, vorB; 2-oxoglutarate/2-oxoacid ferredoxin oxidoreductase subunit beta: GD606_02045, GD606_04560, GD606_05805.
- (S)-2-Acetolactate => (R)-Acetoin. (S)-2-Acetolactate <=> (R)-Acetoin + CO2 (R02948, EC 4.1.1.5). Catalysed by acetolactate decarboxylase: budA (GD606_17990).
- 3-Methyl-2-oxobutanoic acid => 2-Methylpropanoyl-CoA. 3-Methyl-2-oxobutanoic acid + CoA + NAD+ <=> 2-Methylpropanoyl-CoA + CO2 + NADH + H+ (R01210, EC 1.2.1.25). Catalysed by dihydrolipoyl dehydrogenase: GD606_05680.
- 2-Oxobutanoate => Propanoyl-CoA. 2 Oxidized ferredoxin + 2-Oxobutanoate + CoA <=> 2 Reduced ferredoxin + Propanoyl-CoA + CO2 + 2 H+ (R01199, EC 1.2.7.1). Catalysed by pyruvate ferredoxin oxidoreductase alpha subunit: porA; pyruvate ferredoxin oxidoreductase beta subunit: GD606_17920; pyruvate ferredoxin oxidoreductase delta subunit: porD; pyruvate ferredoxin oxidoreductase gamma subunit: GD606_06685.
- 2-Oxobutanoate <=> (S)-2-Aminobutanoate. (S)-2-Aminobutanoate + 2-Oxoglutarate <=> 2-Oxobutanoate + L-Glutamate (R10991, EC 2.6.1.42). Catalysed by branched-chain amino acid aminotransferase: GD606_06705.
- (S)-3-Methyl-2-oxopentanoic acid => (S)-2-Methylbutanoyl-CoA. (S)-3-Methyl-2-oxopentanoic acid + CoA + NAD+ <=> (S)-2-Methylbutanoyl-CoA + CO2 + NADH + H+ (R03171, EC 1.2.1.25). Catalysed by dihydrolipoyl dehydrogenase: GD606_05680.
- Oxaloacetate <=> L-Aspartate. L-Aspartate + 2-Oxoglutarate <=> Oxaloacetate + L-Glutamate (R00355, EC 2.6.1.1). Catalysed by aspartate aminotransferase: GD606_11975; aspartate aminotransferase: GD606_18220.
- alpha-Isopropylmalate => (2R,3S)-3-Isopropylmalate. (2R,3S)-3-Isopropylmalate <=> alpha-Isopropylmalate (R10170, EC 4.2.1.33). Catalysed by 3-isopropylmalate/(R)-2-methylmalate dehydratase large subunit: leuC; 3-isopropylmalate/(R)-2-methylmalate dehydratase small subunit: leuD.
- (2R,3S)-3-Isopropylmalate => 4-Methyl-2-oxopentanoate. (2R,3S)-3-Isopropylmalate + NAD+ <=> 4-Methyl-2-oxopentanoate + CO2 + NADH + H+ (R10052, EC 1.1.1.85). Catalysed by 3-isopropylmalate dehydrogenase: leuB.
- 4-Methyl-2-oxopentanoate <=> L-Leucine. L-Leucine + 2-Oxoglutarate <=> 4-Methyl-2-oxopentanoate + L-Glutamate (R01090, EC 2.6.1.42). Catalysed by branched-chain amino acid aminotransferase: GD606_06705.
- 4-Methyl-2-oxopentanoate => 3-Methylbutanoyl-CoA. 4-Methyl-2-oxopentanoate + CoA + NAD+ <=> 3-Methylbutanoyl-CoA + CO2 + NADH + H+ (R01651, EC 1.2.1.25). Catalysed by dihydrolipoyl dehydrogenase: GD606_05680.
- L-Alanine <=> Pyruvate. L-Alanine + Glyoxylate <=> Pyruvate + Glycine (R00369, EC 2.6.1.-). Catalysed by 2-aminoadipate transaminase: GD606_07985.
- 2-(2'-Methylthio)ethylmalic acid <=> 3-(2'-Methylthio)ethylmalic acid (R08620, EC 4.2.1.170). Catalysed by 3-isopropylmalate/(R)-2-methylmalate dehydratase large subunit: leuC.
- Links 2-Oxo-5-methylthiopentanoic acid and Homomethionine. 2-Oxo-5-methylthiopentanoic acid + L-Amino acid <=> Homomethionine + 2-Oxo acid (R08622, EC 2.6.1.-). Catalysed by branched-chain amino acid aminotransferase: GD606_06705.
- 2-(3'-Methylthio)propylmalic acid <=> 3-(3'-Methylthio)propylmalic acid (R08624, EC 4.2.1.170). Catalysed by 3-isopropylmalate/(R)-2-methylmalate dehydratase large subunit: leuC.
- Links 2-Oxo-6-methylthiohexanoic acid and Dihomomethionine. 2-Oxo-6-methylthiohexanoic acid + L-Amino acid <=> Dihomomethionine + 2-Oxo acid (R08626, EC 2.6.1.-). Catalysed by branched-chain amino acid aminotransferase: GD606_06705.
- 2-(4'-Methylthio)butylmalic acid <=> 3-(4'-Methylthio)butylmalic acid (R08628, EC 4.2.1.170). Catalysed by 3-isopropylmalate/(R)-2-methylmalate dehydratase large subunit: leuC.
- 2-(5'-Methylthio)pentylmalic acid <=> 3-(5'-Methylthio)pentylmalic acid (R08634, EC 4.2.1.170). Catalysed by 3-isopropylmalate/(R)-2-methylmalate dehydratase large subunit: leuC.
- 2-(6'-Methylthio)hexylmalic acid <=> 3-(6'-Methylthio)hexylmalic acid (R08641, EC 4.2.1.170). Catalysed by 3-isopropylmalate/(R)-2-methylmalate dehydratase large subunit: leuC.
- 2-(7'-Methylthio)heptylmalic acid <=> 3-(7'-Methylthio)heptylmalic acid (R08645, EC 4.2.1.170). Catalysed by 3-isopropylmalate/(R)-2-methylmalate dehydratase large subunit: leuC.

Modules complete in this genome:
- Valine/isoleucine biosynthesis, pyruvate => valine / 2-oxobutanoate => isoleucine (M00019)
- Ornithine biosynthesis, glutamate => ornithine (M00028)
- Citrate cycle, first carbon oxidation, oxaloacetate => 2-oxoglutarate (M00010)
- Leucine biosynthesis, 2-oxoisovalerate => 2-oxoisocaproate (M00432)
- Pyruvate oxidation, pyruvate => acetyl-CoA (M00307)

Related pathways:
- Citrate cycle (TCA cycle); Arginine biosynthesis; Alanine, aspartate and glutamate metabolism; Glycine, serine and threonine metabolism; Cysteine and methionine metabolism; Valine, leucine and isoleucine biosynthesis; Lysine biosynthesis; Lysine degradation; Pyruvate metabolism; Propanoate metabolism; Methane metabolism
